One subsystem of AGORA2 Escherichia coli SMS 3 5, a genome-scale metabolic model of Escherichia coli SMS 3 5, version 2.01: 77 reactions and 51 genes.

1. 2,3-Cyclic UMP 3-nucleotidohydrolase, EC 3.1.4.16
   2,3-cyclic UMP(1-) + Water -> 3-UMP(2-) + proton  (cytosol)
   Genes: ECSMS35_RS23590
   MetaNetX MNXR34

2. 2,3-Cyclic CMP 3-nucleotidohydrolase, EC 3.1.4.16
   2,3-Cyclic CMP + Water -> 3-cmp + proton  (cytosol)
   Genes: ECSMS35_RS23590
   MetaNetX MNXR35

3. 2,3-Cyclic AMP 3-nucleotidohydrolase, EC 3.1.4.16
   2,3-Cyclic AMP + Water -> 3-AMP(2-) + proton  (cytosol)
   Genes: ECSMS35_RS23590
   MetaNetX MNXR36

4. 2,3-Cyclic GMP 3-nucleotidohydrolase, EC 3.1.4.16
   2,3-Cyclic GMP + Water -> 3-GMP + proton  (cytosol)
   Genes: ECSMS35_RS23590
   MetaNetX MNXR37

5. Adenylate Kinase, EC 2.7.4.3
   AMP + ATP <-> 2 ADP  (cytosol)
   Genes: 439855.1.691_17.peg
   Rhea 12976; KEGG R00127; MetaNetX MNXR95450

6. adenylate kinase (Inorganic triphosphate), EC 2.7.4.3
   AMP + triphosphate(5-) <-> ADP + Diphosphate  (cytosol)
   Genes: ECSMS35_RS02575
   MetaNetX MNXR480

7. Adentylate Kinase (GTP), EC 2.7.4.10, 2.7.4.4
   AMP + GTP <-> ADP + GDP  (cytosol)
   Genes: 439855.1.691_17.peg
   MetaNetX MNXR95452

8. Adenylate Cyclase, EC 4.6.1.1
   ATP -> 3,5-cyclic AMP(1-) + Diphosphate  (cytosol)
   Genes: (ECSMS35_RS21040 or ECSMS35_RS16915) or (ECSMS35_RS16915 or ECSMS35_RS21040)
   Rhea 15392; KEGG R00089; MetaNetX MNXR95444

9. ADPribose Diphosphatase, EC 3.6.1.13
   ADPribose + Water -> AMP + 2 proton + alpha-D-Ribose 5-phosphate  (cytosol)
   Genes: ECSMS35_RS16815
   MetaNetX MNXR95480

10. AMP nucleosidase, EC 3.2.2.4
   AMP + Water -> Adenine + alpha-D-Ribose 5-phosphate  (cytosol)
   Genes: ECSMS35_RS05770
   MetaNetX MNXR68363

11. adenine deaminase, EC 3.5.4.2
   Adenine + Water + proton -> Hypoxanthine + Ammonium  (cytosol)
   Genes: ECSMS35_RS20305
   Rhea 23691; KEGG R01244; MetaNetX MNXR95443

12. hypoxanthine dehydrogenase, EC 1.17.1.4
   Water + Hypoxanthine + Nicotinamide adenine dinucleotide -> proton + Nicotinamide adenine dinucleotide - reduced + Xanthine  (cytosol)
   Genes: ECSMS35_RS15130 or ECSMS35_RS15135 or ECSMS35_RS15140
   Rhea 24673; KEGG R01768; MetaNetX MNXR100747

13. Purine-Nucleoside Phosphorylase (Xanthosine), EC 2.4.2.-, 2.4.2.1
   hydrogenphosphate + xanthosine <-> alpha-D-Ribose 1-phosphate + Xanthine  (cytosol)
   Genes: ECSMS35_RS24800 or ECSMS35_RS12955
   Rhea 27641; KEGG R02297; MetaNetX MNXR103349

14. Purine-Nucleoside Phosphorylase (Adenosine), EC 2.4.2.1
   Adenosine + hydrogenphosphate <-> Adenine + alpha-D-Ribose 1-phosphate  (cytosol)
   Genes: ECSMS35_RS24800 or ECSMS35_RS12955
   Rhea 27645; KEGG R01561; MetaNetX MNXR103343

15. Ap4A hydrolase, EC 3.6.1.41
   P(1),P(4)-bis(5-adenosyl) tetraphosphate(4-) + Water -> 2 ADP + 2 proton  (cytosol)
   Genes: ECSMS35_RS00280
   MetaNetX MNXR734

16. 3, 5-Bisphosphate Nucleotidase, EC 3.1.3.7, 3.1.3.97
   Water + adenosine 3,5-bismonophosphate(4-) -> AMP + hydrogenphosphate  (cytosol)
   Genes: ECSMS35_RS23595
   Rhea 10043; KEGG R00188; MetaNetX MNXR96321

17. ATPcytidine 5-Phosphotransferase, EC 2.7.1.213, 2.7.1.48
   ATP + Cytidine -> ADP + CMP + proton  (cytosol)
   Genes: ECSMS35_RS04985
   Rhea 24677; KEGG R00513; MetaNetX MNXR97041

18. cytidine kinase (GTP), EC 2.7.1.213, 2.7.1.48
   Cytidine + GTP -> CMP + GDP + proton  (cytosol)
   Genes: ECSMS35_RS04985
   Rhea 28165; KEGG R00517; MetaNetX MNXR97042

19. Cytidylate Kinase (CMP), EC 2.7.4.14, 2.7.4.25
   ATP + CMP <-> ADP + CDP  (cytosol)
   Genes: ECSMS35_RS11205
   Rhea 11603; KEGG R00512; MetaNetX MNXR97047

20. adenylate kinase (CTP)
   AMP + CTP <-> ADP + CDP  (cytosol)
   Genes: 439855.1.691_17.peg

21. Nucleoside-Diphosphate Kinase (ATP:CDP), EC 2.7.4.6
   ATP + CDP <-> ADP + CTP  (cytosol)
   Genes: ECSMS35_RS13505
   Rhea 25240; KEGG R00570; MetaNetX MNXR101936

22. dCTP deaminase, EC 3.5.4.13
   CTP + Water + proton -> Ammonium + UTP  (cytosol)
   Genes: ECSMS35_RS04990
   MetaNetX MNXR82167

23. CTP Synthase (NH3), EC 6.3.4.2
   ATP + Ammonium + UTP -> ADP + CTP + 2 proton + hydrogenphosphate  (cytosol)
   Genes: ECSMS35_RS14735
   Rhea 16600; KEGG R00571; MetaNetX MNXR96944

24. ribonucleoside-triphosphate reductase (CTP), EC 1.17.4.2
   CTP + Reduced thioredoxin -> dCTP + Water + Oxidized thioredoxin  (cytosol)
   Genes: ECSMS35_RS23715
   KEGG R02022; MetaNetX MNXR104076

25. adenylate kinase (dCTP)
   AMP + dCTP <-> ADP + dCDP  (cytosol)
   Genes: 439855.1.691_17.peg

26. Cytidylate Kinase (dCMP), EC 2.7.4.13, 2.7.4.14, 2.7.4.25
   ATP + dCMP <-> ADP + dCDP  (cytosol)
   Genes: ECSMS35_RS11205
   Rhea 25097; KEGG R01665; MetaNetX MNXR97053

27. Nucleoside-Diphosphate Kinase (ATP:dCDP), EC 2.7.4.6
   ATP + dCDP <-> ADP + dCTP  (cytosol)
   Genes: ECSMS35_RS13505
   Rhea 27681; KEGG R02326; MetaNetX MNXR101939

28. dCTP deaminase, EC 3.5.4.13
   dCTP + Water + proton -> dUTP + Ammonium  (cytosol)
   Genes: ECSMS35_RS04990
   Rhea 22683; KEGG R02325; MetaNetX MNXR97201

29. adenylate kinase (dUTP)
   AMP + dUTP <-> ADP + dUDP  (cytosol)
   Genes: 439855.1.691_17.peg

30. Nucleoside-Diphosphate Kinase (ATP:dUDP), EC 2.7.4.6
   ATP + dUDP <-> ADP + dUTP  (cytosol)
   Genes: ECSMS35_RS13505
   Rhea 28585; KEGG R02331; MetaNetX MNXR101938

31. UTPcytidine 5-phosphotransferase, EC 2.7.1.48
   Cytidine + UTP -> CMP + proton + UDP  (cytosol)
   Genes: ECSMS35_RS04985
   MetaNetX MNXR73672

32. Nucleoside-Diphosphate Kinase (ATP:UDP), EC 2.7.4.6
   ATP + UDP <-> ADP + UTP  (cytosol)
   Genes: 439855.1.2831_16.peg
   Rhea 25101; KEGG R00156; MetaNetX MNXR101935

33. ribonucleoside-triphosphate reductase (UTP), EC 1.17.4.2
   Reduced thioredoxin + UTP -> dUTP + Water + Oxidized thioredoxin  (cytosol)
   Genes: ECSMS35_RS23715
   KEGG R02023; MetaNetX MNXR104079

34. Uridine triphosphate:AMP phosphotransferase, EC 2.7.4.10
   AMP + UTP <-> ADP + UDP  (cytosol)
   Genes: 439855.1.691_17.peg
   MetaNetX MNXR73615

35. Ribonucleoside-Diphosphate Reductase (CDP), EC 1.17.4.1
   CDP + Reduced thioredoxin -> dCDP + Water + Oxidized thioredoxin  (cytosol)
   Genes: ECSMS35_RS12125 or (ECSMS35_RS14160 and ECSMS35_RS14155 and ECSMS35_RS14165) or ECSMS35_RS12120
   KEGG R02024; MetaNetX MNXR104064

36. Deoxyguanylate Kinase (dGMP:ATP), EC 2.7.4.12, 2.7.4.13, 2.7.4.8
   ATP + dGMP <-> ADP + dGDP  (cytosol)
   Genes: ECSMS35_RS20060 or ECSMS35_RS22920
   Rhea 12700; KEGG R02090; MetaNetX MNXR97320

37. adenylate kinase (dGTP)
   AMP + dGTP <-> ADP + dGDP  (cytosol)
   Genes: 439855.1.691_17.peg

38. Nucleoside-Diphosphate Kinase (ATP:dGDP), EC 2.7.4.6
   ATP + dGDP <-> ADP + dGTP  (cytosol)
   Genes: ECSMS35_RS13505
   Rhea 27693; KEGG R01857; MetaNetX MNXR96118

39. Deoxyuridine Kinase (ATP:Deoxyuridine), EC 2.7.1.145, 2.7.1.21
   ATP + Deoxyuridine -> ADP + dUMP + proton  (cytosol)
   Genes: ECSMS35_RS09640
   Rhea 28209; KEGG R02099; MetaNetX MNXR97817

40. Thymidylate Synthase, EC 2.1.1.45
   dUMP + 5,10-Methylenetetrahydrofolate -> 7,8-Dihydrofolate + dTMP  (cytosol)
   Genes: 439855.1.3127_20.peg
   KEGG R02101; MetaNetX MNXR104889

41. DTMP Kinase, EC 2.7.4.12, 2.7.4.13, 2.7.4.9
   ATP + dTMP -> ADP + dTDP  (cytosol)
   Genes: ECSMS35_RS10290
   Rhea 13520; KEGG R02094; MetaNetX MNXR97804

42. adenylate kinase (dTTP)
   AMP + dTTP <-> ADP + dTDP  (cytosol)
   Genes: 439855.1.691_17.peg

43. Nucleoside-Diphosphate Kinase (ATP:dTDP), EC 2.7.4.6
   ATP + dTDP <-> ADP + dTTP  (cytosol)
   Genes: ECSMS35_RS13505
   Rhea 27685; KEGG R02093; MetaNetX MNXR101937

44. Deoxyuridine Phosphorylase, EC 2.4.2.1, 2.4.2.2, 2.4.2.3, 2.4.2.4
   Deoxyuridine + hydrogenphosphate <-> 2-Deoxy-D-ribose 1-phosphate + uracil  (cytosol)
   Genes: ECSMS35_RS24800
   Rhea 22827; KEGG R02484; MetaNetX MNXR97818

45. guanosine-5-triphosphate,3-diphosphate diphosphatase, EC 3.6.1.40
   Guanosine 3-diphosphate 5-triphosphate + Water -> proton + hydrogenphosphate + Guanosine 3,5-bis(diphosphate)  (cytosol)
   Genes: ECSMS35_RS20895
   MetaNetX MNXR69191

46. guanosine-3,5-bis(diphosphate) 3-diphosphatase, EC 3.1.7.2
   Water + Guanosine 3,5-bis(diphosphate) -> GDP + Diphosphate  (cytosol)
   Genes: ECSMS35_RS20070 or ECSMS35_RS14755
   MetaNetX MNXR69771

47. Inosine hydrolase, EC 3.2.2.8
   Water + Inosine -> Hypoxanthine + D-ribose  (cytosol)
   Genes: ECSMS35_RS05590 or ECSMS35_RS00155 or ECSMS35_RS11730
   MetaNetX MNXR69281

48. Nucleoside-Diphosphate Kinase (ATP:GDP), EC 2.7.4.6
   ATP + GDP <-> ADP + GTP  (cytosol)
   Genes: ECSMS35_RS13505
   Rhea 27689; KEGG R00330; MetaNetX MNXR96119

49. 5-Nucleotidase (dAMP), EC 3.1.3.5, 3.1.3.89
   dAMP(2-) + Water -> 2-deoxyadenosine + hydrogenphosphate  (cytosol)
   Genes: ECSMS35_RS22090 or ECSMS35_RS22075 or ECSMS35_RS22080 or ECSMS35_RS02605
   Rhea 29374; KEGG R02088; MetaNetX MNXR102036

50. Deoxyadenosine Deaminase, EC 3.5.4.4
   2-deoxyadenosine + Water + proton -> Deoxyinosine + Ammonium  (cytosol)
   Genes: ECSMS35_RS07970
   Rhea 28193; KEGG R02556; MetaNetX MNXR97076

51. 5-Nucleotidase (AMP), EC 3.1.3.5
   AMP + Water -> Adenosine + hydrogenphosphate  (cytosol)
   Genes: ECSMS35_RS22090 or ECSMS35_RS22075 or ECSMS35_RS22080 or ECSMS35_RS02605
   Rhea 29378; KEGG R00183; MetaNetX MNXR102037

52. 5-Nucleotidase (dGMP), EC 3.1.3.5, 3.1.3.89
   dGMP + Water -> Deoxyguanosine + hydrogenphosphate  (cytosol)
   Genes: ECSMS35_RS22080 or ECSMS35_RS02605 or ECSMS35_RS22075 or ECSMS35_RS22090
   Rhea 29382; KEGG R01968; MetaNetX MNXR102038

53. Ribonucleoside-Diphosphate Reductase (ADP), EC 1.17.4.1
   ADP + Reduced thioredoxin -> dADP + Water + Oxidized thioredoxin  (cytosol)
   Genes: ECSMS35_RS12125 or (ECSMS35_RS14165 and ECSMS35_RS14160 and ECSMS35_RS14155) or ECSMS35_RS12120
   KEGG R02017; MetaNetX MNXR104060

54. adenylate kinase (dATP)
   AMP + dATP <-> ADP + dADP  (cytosol)
   Genes: 439855.1.691_17.peg

55. guanylate kinase (GMPdATP), EC 2.7.4.8
   dATP + GMP <-> dADP + GDP  (cytosol)
   Genes: ECSMS35_RS20060 or ECSMS35_RS22920
   MetaNetX MNXR69139

56. Nucleoside-Diphosphate Kinase (ATP:dADP), EC 2.7.4.6
   ATP + dADP <-> ADP + dATP  (cytosol)
   Genes: ECSMS35_RS13505
   Rhea 27677; KEGG R01137; MetaNetX MNXR101940

57. ATP:AMP Phosphotransferase Ec:2.7.4.11
   ATP + dAMP(2-) <-> ADP + dADP  (cytosol)
   Genes: ECSMS35_RS02575
   MetaNetX MNXR68634

58. Ribonucleoside-Diphosphate Reductase (GDP), EC 1.17.4.1
   GDP + Reduced thioredoxin -> dGDP + Water + Oxidized thioredoxin  (cytosol)
   Genes: ECSMS35_RS12125 or (ECSMS35_RS14165 and ECSMS35_RS14160 and ECSMS35_RS14155) or ECSMS35_RS12120
   KEGG R02019; MetaNetX MNXR104062

59. Ribonucleoside-Diphosphate Reductase (UDP), EC 1.17.4.1
   Reduced thioredoxin + UDP -> dUDP + Water + Oxidized thioredoxin  (cytosol)
   Genes: ECSMS35_RS12125 or (ECSMS35_RS14160 and ECSMS35_RS14155 and ECSMS35_RS14165) or ECSMS35_RS12120
   KEGG R02018; MetaNetX MNXR104066

60. ribonucleoside-triphosphate reductase (ATP), EC 1.17.4.2
   ATP + Reduced thioredoxin -> dATP + Water + Oxidized thioredoxin  (cytosol)
   Genes: ECSMS35_RS23715
   KEGG R02014; MetaNetX MNXR104070

61. ribonucleoside-triphosphate reductase (GTP), EC 1.17.4.2
   GTP + Reduced thioredoxin -> dGTP + Water + Oxidized thioredoxin  (cytosol)
   Genes: ECSMS35_RS23715
   KEGG R02020; MetaNetX MNXR104073

62. Sulfate Adenylyltransferase, EC 2.7.7.4
   ATP + proton + sulfate -> 5-adenylyl sulfate(2-) + Diphosphate  (cytosol)
   Genes: 439855.1.3029_9.peg or 439855.1.3030_10.peg
   KEGG R00529; MetaNetX MNXR104240

63. Adenylyl-Sulfate Kinase, EC 2.7.1.25
   5-adenylyl sulfate(2-) + ATP -> ADP + proton + Phosphoadenosine phosphosulfate  (cytosol)
   Genes: 439855.1.3028.peg
   Rhea 24155; KEGG R00509; MetaNetX MNXR95159

64. Thymidine Kinase (ATP:Thymidine), EC 2.7.1.145, 2.7.1.21
   ATP + Thymidine -> ADP + dTMP + proton  (cytosol)
   Genes: ECSMS35_RS09640
   KEGG R01567; MetaNetX MNXR104885

65. UMP Kinase, EC 2.7.4.14, 2.7.4.22, 2.7.4.4
   ATP + UMP <-> ADP + UDP  (cytosol)
   KEGG R00158; MetaNetX MNXR105118

66. Adenylosuccinate Synthase, EC 6.3.4.4
   L-aspartate + GTP + IMP -> N6-(1,2-Dicarboxyethyl)-AMP + GDP + 2 proton + hydrogenphosphate  (cytosol)
   Genes: 439855.1.4754.peg
   Rhea 15756; KEGG R01135; MetaNetX MNXR95495

67. ITPcytidine 5-phosphotransferase, EC 2.7.4.14
   Cytidine + ITP(3-) -> CMP + proton + IDP(3-)  (cytosol)
   Genes: ECSMS35_RS11205
   MetaNetX MNXR73711

68. Nucleoside-Diphosphate Kinase (ATP:IDP), EC 2.7.4.6
   ATP + IDP(3-) <-> ADP + ITP(3-)  (cytosol)
   Genes: ECSMS35_RS13505
   Rhea 30350; KEGG R00722; MetaNetX MNXR101941

69. Guanylate Kinase (GMP:ATP), EC 2.7.4.8
   ATP + GMP <-> ADP + GDP  (cytosol)
   Genes: ECSMS35_RS20060 or ECSMS35_RS22920
   Rhea 20783; KEGG R00332; MetaNetX MNXR100144

70. GMP Reductase, EC 1.7.1.7
   GMP + 2 proton + Nicotinamide adenine dinucleotide phosphate - reduced -> IMP + Nicotinamide adenine dinucleotide phosphate + Ammonium  (cytosol)
   Genes: 439855.1.284.peg
   Rhea 17188; KEGG R01134; MetaNetX MNXR100382

71. IMP Dehydrogenase, EC 1.1.1.205
   Water + IMP + Nicotinamide adenine dinucleotide -> proton + Nicotinamide adenine dinucleotide - reduced + Xanthosine 5-phosphate  (cytosol)
   Genes: 439855.1.2816_19.peg
   Rhea 11711; KEGG R01130; MetaNetX MNXR100830

72. GMP Synthase, EC 6.3.5.2
   ATP + L-glutamine + Water + Xanthosine 5-phosphate -> AMP + L-glutamate + GMP + 2 proton + Diphosphate  (cytosol)
   Genes: 439855.1.2817_17.peg
   Rhea 11683; KEGG R01231; MetaNetX MNXR100384

73. 5-Nucleotidase (GMP), EC 3.1.3.5
   GMP + Water -> Guanosine + hydrogenphosphate  (cytosol)
   Genes: ECSMS35_RS22080 or ECSMS35_RS02605 or ECSMS35_RS22075 or ECSMS35_RS22090
   Rhea 27717; KEGG R01227; MetaNetX MNXR100381

74. Guanosine ribohydrolase, EC 3.2.2.1
   Guanosine + Water -> Guanine + D-ribose  (cytosol)
   Genes: ECSMS35_RS05590 or ECSMS35_RS00155 or ECSMS35_RS11730
   MetaNetX MNXR69180

75. guanosine kinase, EC 2.7.1.73
   ATP + Guanosine -> ADP + GMP + proton  (cytosol)
   Genes: ECSMS35_RS02590
   MetaNetX MNXR2817

76. 5-Nucleotidase (XMP), EC 3.1.3.5
   Water + Xanthosine 5-phosphate -> hydrogenphosphate + xanthosine  (cytosol)
   Genes: ECSMS35_RS02605 or ECSMS35_RS22080 or ECSMS35_RS22075 or ECSMS35_RS22090
   Rhea 28533; KEGG R02719; MetaNetX MNXR102029

77. Xanthosine hydrolase, EC 3.2.2.8
   Water + xanthosine -> D-ribose + Xanthine  (cytosol)
   Genes: ECSMS35_RS11730 or ECSMS35_RS00155 or ECSMS35_RS05590
   MetaNetX MNXR70077

Subsystem: Nucleotide interconversion